Linoleic acid metabolism in Streptomyces griseus subsp. griseus (strain JCM 4626 / NBRC 13350)
Subsystem of Path2Models BMID000000140768, a genome-scale metabolic model of Streptomyces griseus subsp. griseus (strain JCM 4626 / NBRC 13350). It holds 1 reaction and 1 gene.
The model assigns no subsystems; reactions are grouped by the KEGG pathway of their KEGG reaction, so a group may be only a fragment of its pathway. Arrows are two-way because the pipeline did not curate directions.

1. Linoleoyl-CoA,hydrogen-donor:oxygen oxidoreductase, EC 1.14.19.-, 1.14.19.3
   2 H2O + gamma-linolenate + an oxidized electron acceptor ⇌ AH2 + linoleate + dioxygen  (intracellular)
   Genes: SGR_418
   KEGG R07063